One carbon pool by folate in an organism or community that the file does not name
Subsystem of S49_minglc_871_04-11-2021 (andreas-wagner-uzh/community-assembly-2022), a genome-scale metabolic model of an organism or community that the file does not name. It holds 5 reactions.
The model file names no subsystems; reactions are grouped by the subsystem or pathway that their identifiers have in BiGG, VMH, KEGG or MetaCyc, so a group may be only a fragment of its pathway.

reaction | equation | compartment | EC | gene rule | PMID
R01218: 5,10-methylenetetrahydrofolate:NAD+ oxidoreductase | NAD + 5-10-Methylenetetrahydrofolate ⇌ NADH + methf | cytosol | - | - | -
R00936: 5,6,7,8-Tetrahydrofolate:NAD+ oxidoreductase | NADH + H+ + dhf → NAD + Tetrahydrofolate | cytosol | - | - | -
R02573: Trimethylsulfonium:tetrahydrofolate N-methyltransferase | Tetrahydrofolate + Trimethylsulfonium ⇌ H+ + 5mthf + dms | cytosol | - | - | -
R00941: 10-formyltetrahydrofolate:NADP+ oxidoreductase | H2O + NADP + 10-Formyltetrahydrofolate → NADPH + CO2 + H+ + Tetrahydrofolate | cytosol | - | - | -
R01224: 5-methyltetrahydrofolate:NADP+ oxidoreductase | NADPH + H+ + 5-10-Methylenetetrahydrofolate → NADP + 5mthf | cytosol | - | - | -